# Methane metabolism - Enterobacter cloacae ECNIH4
KEGG pathway ecln00680
Organism: Enterobacter cloacae ECNIH4 (Prokaryotes > Bacteria > Enterobacteria > Enterobacter)
Projected from a reference pathway through KEGG orthologs, so not all of it need apply to this organism.
Class: Metabolism > Energy metabolism

Methane is metabolized principally by methanotrophs and methanogens in the global carbon cycle. Methanotrophs consume methane as the only source of carbon, while methanogens produce methane as a metabolic byproduct. Methylotrophs, which are microorganisms that can obtain energy for growth by oxidizing one-carbon compounds, such as methanol and methane, are situated between methanotrophs and methanogens. Methanogens can obtain energy for growth by converting a limited number of substrates to methane under anaerobic conditions. Three types of methanogenic pathways are known: CO2 to methane, methanol to methane, and acetate to methane. Methanogens use 2-mercaptoethanesulfonate (CoM; coenzyme M) as the terminal methyl carrier in methanogenesis and have four enzymes for CoM biosynthesis. Coenzyme B-Coenzyme M heterodisulfide reductase (Hdr), requiring for the final reaction steps of methanogenic pathway, is divided into two types: cytoplasmic HdrABC in most methanogens and membrane-bound HdrED in Methanosarcina species. In methanotrophs and methyltrophs methane is oxidized to form formaldehyde, which is at the diverging point for further oxidation to CO2 for energy source and assimilation for biosynthesis. There are three pathways that convert formaldehyde to C2 or C3 compounds: serine pathway, ribulose monophosphate pathway, and xylulose monophosphate pathway. The first two pathways are found in prokaryotes and the third is found in yeast. As a special case of methylotrophs, various amines can be used as carbon sources in trimethylamine metabolism.

Serine biosynthesis, glycerate-3P => serine (module M00020, complete in this genome):
1) 3-Phospho-D-glycerate => 3-Phosphonooxypyruvate. 3-Phospho-D-glycerate + NAD+ <=> 3-Phosphonooxypyruvate + NADH + H+ (R01513, EC 1.1.1.95). Catalysed by D-3-phosphoglycerate dehydrogenase / 2-oxoglutarate reductase: ECNIH4_04370.
2) 3-Phosphonooxypyruvate => O-Phospho-L-serine. O-Phospho-L-serine + 2-Oxoglutarate <=> 3-Phosphonooxypyruvate + L-Glutamate (R04173, EC 2.6.1.52). Catalysed by phosphoserine aminotransferase: ECNIH4_15015.
3) O-Phospho-L-serine => L-Serine. O-Phospho-L-serine + H2O <=> L-Serine + Orthophosphate (R00582, EC 3.1.3.3). Catalysed by phosphoserine phosphatase: serB (ECNIH4_19590).

Formaldehyde assimilation, xylulose monophosphate pathway (module M00344, partly present):
1) Formaldehyde => Glycerone. Reaction R01440. No gene is listed for this step.
2) Glycerone => Glycerone phosphate. Reaction R01011. No gene is listed for this step.
3) Glycerone phosphate <=> D-Fructose 1,6-bisphosphate. D-Fructose 1,6-bisphosphate <=> Glycerone phosphate + D-Glyceraldehyde 3-phosphate (R01068, EC 4.1.2.13). Catalysed by fructose-bisphosphate aldolase, class II: ECNIH4_04340; fructose-bisphosphate aldolase, class I: ECNIH4_07840.
4) D-Fructose 1,6-bisphosphate => D-Fructose 6-phosphate. D-Fructose 1,6-bisphosphate + H2O <=> D-Fructose 6-phosphate + Orthophosphate (R00762, EC 3.1.3.11). Catalysed by fructose-1,6-bisphosphatase II: ECNIH4_22265; fructose-1,6-bisphosphatase I: ECNIH4_20460.

Further reactions:
* Glycine => L-Serine. 5,10-Methylenetetrahydrofolate + Glycine + H2O <=> Tetrahydrofolate + L-Serine (R00945, EC 2.1.2.1). Catalysed by glycine hydroxymethyltransferase: ECNIH4_06145.
* 2-Phospho-D-glycerate <=> Phosphoenolpyruvate. 2-Phospho-D-glycerate <=> Phosphoenolpyruvate + H2O (R00658, EC 4.2.1.11). Catalysed by enolase 1/2/3: eno (ECNIH4_04880).
* Phosphoenolpyruvate => Oxaloacetate. Orthophosphate + Oxaloacetate <=> H2O + Phosphoenolpyruvate + CO2 (R00345, EC 4.1.1.31). Catalysed by phosphoenolpyruvate carboxylase: ECNIH4_22155.
* Oxaloacetate => (S)-Malate. (S)-Malate + NAD+ <=> Oxaloacetate + NADH + H+ (R00342, EC 1.1.1.37). Catalysed by malate dehydrogenase: ECNIH4_02730.
* Acetate <=> Acetyl phosphate. ATP + Acetate <=> ADP + Acetyl phosphate (R00315, EC 2.7.2.1). Catalysed by acetate kinase: ECNIH4_07130.
* Acetyl phosphate <=> Acetyl-CoA. Acetyl-CoA + Orthophosphate <=> CoA + Acetyl phosphate (R00230, EC 2.3.1.8). Catalysed by phosphate acetyltransferase: ECNIH4_07125.
* Acetate <=> Acetyl-CoA. ATP + Acetate + CoA <=> AMP + Diphosphate + Acetyl-CoA (R00235, EC 6.2.1.1). Catalysed by acetyl-CoA synthetase: ECNIH4_21165.
* (2R)-3-Sulfolactate => 3-Sulfopyruvate. (2R)-3-Sulfolactate + NAD+ <=> 3-Sulfopyruvate + NADH + H+ (R07136, EC 1.1.1.37). Catalysed by malate dehydrogenase: ECNIH4_02730.
* D-Fructose 6-phosphate => D-Fructose 1,6-bisphosphate. ATP + D-Fructose 6-phosphate <=> ADP + D-Fructose 1,6-bisphosphate (R00756, EC 2.7.1.11). Catalysed by 6-phosphofructokinase 1: ECNIH4_22305; 6-phosphofructokinase 2: ECNIH4_13525.
* L-Serine => 5,10-Methylenetetrahydromethanopterin. L-Serine + 5,6,7,8-Tetrahydromethanopterin <=> 5,10-Methylenetetrahydromethanopterin + Glycine + H2O (R09099, EC 2.1.2.1). Catalysed by glycine hydroxymethyltransferase: ECNIH4_06145.
* 2-Phospho-D-glycerate <=> 3-Phospho-D-glycerate (R01518, EC 5.4.2.11, 5.4.2.12). Catalysed by 2,3-bisphosphoglycerate-dependent phosphoglycerate mutase: gpmA (ECNIH4_15925); 2,3-bisphosphoglycerate-independent phosphoglycerate mutase: ECNIH4_00825; 2,3-bisphosphoglycerate-dependent phosphoglycerate mutase: ECNIH4_19545.
* Formate => CO2. Formate + NAD+ <=> H+ + CO2 + NADH (R00519, EC 1.17.1.9). Catalysed by formate dehydrogenase major subunit: ECNIH4_22420, ECNIH4_22425; formate dehydrogenase iron-sulfur subunit: ECNIH4_22430; formate dehydrogenase subunit gamma: ECNIH4_22435.
* CO2 => Formate. CO2 + Hydrogen <=> Formate (R12754, EC 1.17.98.5). Catalysed by formate dehydrogenase (hydrogenase) / hydrogen-dependent carbon dioxide reductase: ECNIH4_21150, ECNIH4_21145, ECNIH4_13305.
* Pyruvate => Phosphoenolpyruvate. ATP + Pyruvate + H2O <=> AMP + Phosphoenolpyruvate + Orthophosphate (R00199, EC 2.7.9.2). Catalysed by pyruvate, water dikinase: ECNIH4_13380.
* S-(Hydroxymethyl)glutathione => S-Formylglutathione. S-(Hydroxymethyl)glutathione + NAD+ <=> S-Formylglutathione + NADH + H+ (R06983, EC 1.1.1.284). Catalysed by S-(hydroxymethyl)glutathione dehydrogenase / alcohol dehydrogenase: ECNIH4_03855, ECNIH4_12025.
* S-Formylglutathione => Formate. S-Formylglutathione + H2O <=> Formate + Glutathione (R00527, EC 3.1.2.12). Catalysed by S-formylglutathione hydrolase: ECNIH4_07595, ECNIH4_03845.

Compounds on the reference map, across all species:
CO2; Pyruvate; Acetyl-CoA; Acetate; Oxaloacetate; Glycine; Glyoxylate; Formate; L-Serine; Formaldehyde; Phosphoenolpyruvate; L-Tyrosine; D-Fructose 6-phosphate; Tetrahydrofolate; Glycerone phosphate; D-Glyceraldehyde 3-phosphate; Methanol; 5,10-Methylenetetrahydrofolate; (S)-Malate; Hydroxypyruvate; Glycerone; 3-Phospho-D-glycerate; D-Ribulose 5-phosphate; Methylamine; Acetyl phosphate; D-Xylulose 5-phosphate; CO; D-Glycerate; 2-Oxoadipate; D-Fructose 1,6-bisphosphate; Tyramine; Dimethylamine; Trimethylamine; Sulfoacetaldehyde; 2-Phospho-D-glycerate; Methanofuran; Coenzyme F420; Formylmethanofuran; O-Phospho-L-serine; S-Formylglutathione; N-Methyl-L-glutamate; Reduced coenzyme F420; Trimethylamine N-oxide; 5,6,7,8-Tetrahydromethanopterin; 5-Formyl-5,6,7,8-tetrahydromethanopterin; Methane; 3-Phosphonooxypyruvate; Coenzyme M; 2-(Methylthio)ethanesulfonate; 5,10-Methenyltetrahydromethanopterin; L-Malyl-CoA; 5,10-Methylenetetrahydromethanopterin; 5-Methyl-5,6,7,8-tetrahydromethanopterin; Coenzyme B; 5-Amino-6-(1-D-ribitylamino)uracil; Coenzyme M 7-mercaptoheptanoylthreonine-phosphate heterodisulfide; 3-Sulfopyruvate; D-arabino-Hex-3-ulose 6-phosphate; (2R)-O-Phospho-3-sulfolactate; (2R)-3-Sulfolactate; S-(Hydroxymethyl)glutathione; (R)-(Homo)2-citrate; 2-Oxopimelate; 2-Oxosuberate; 7-Oxoheptanoic acid; 7-Mercaptoheptanoic acid; 7-Mercaptoheptanoylthreonine; (-)-threo-Iso(homo)2-citrate; (R)-(Homo)3-citrate; (-)-threo-Iso(homo)3-citrate; 5-Methyl-H4SPT; Tetrahydrosarcinapterin; Coenzyme F420-3; Coenzyme F420-1; Coenzyme F420-0; 7,8-Didemethyl-8-hydroxy-5-deazariboflavin; (2S)-Lactyl-2-diphospho-5'-guanosine; (2S)-2-Phospholactate; cis-(Homo)2-aconitate; cis-(Homo)3-aconitate; gamma-Glutamyltyramine; (5-Formylfuran-3-yl)methyl phosphate; [5-(Aminomethyl)furan-3-yl]methyl phosphate; [5-(Aminomethyl)furan-3-yl]methyl diphosphate; (4-{4-[2-(gamma-L-Glutamylamino)ethyl]phenoxymethyl}furan-2-yl)methanamine; 5-Amino-5-(4-hydroxybenzyl)-6-(D-ribitylimino)-5,6-dihydrouracil; Dehydro coenzyme F420-0; Enolpyruvoyl-2-diphospho-5'-guanosine

Modules complete in this genome:
* Serine biosynthesis, glycerate-3P => serine (M00020)

Related pathways:
* Glycolysis / Gluconeogenesis; Pentose phosphate pathway; Glycine, serine and threonine metabolism; Lysine biosynthesis; Glyoxylate and dicarboxylate metabolism; Other carbon fixation pathways; Riboflavin metabolism; Folate biosynthesis; Nitrogen metabolism; Sulfur metabolism
